One subsystem of 1120941.3 (emmamglass/ProbioticsAndWomensHealth), a genome-scale metabolic model of Actinomyces dentalis DSM 19115: 16 reactions and 14 genes.
The model file names no subsystems; reactions are grouped by the subsystem or pathway that their identifiers have in BiGG, VMH, KEGG or MetaCyc, so a group may be only a fragment of its pathway.
The model names genes by KEGG entries, such as psim:KR76_10670. These are probably homologs, not this organism's own genes.

- 2-C-methyl-D-erythritol4-phosphate + NADP <-> 1-deoxy-D-xylulose5-phosphate + NADPH + H+ in the cytosol. 1-Deoxy-D-xylulose-5-phosphate isomeroreductase (EC 1.1.1.267), encoded by psim:KR76_10670 or acq:AM609_08045.
- 2-C-methyl-D-erythritol2-4-cyclodiphosphate + CMP -> 2-phospho-4--cytidine5-diphospho-2-C-methyl-D-erythritol in the cytosol. 2-C-methyl-D-erythritol 2,4-cyclodiphosphate synthase (EC 4.6.1.12), encoded by acq:AM609_12240.
- 4--cytidine5-diphospho-2-C-methyl-D-erythritol + ATP <-> ADP + H+ + 2-phospho-4--cytidine5-diphospho-2-C-methyl-D-erythritol in the cytosol. Cdp-Me Kinase (EC 2.7.1.148), encoded by acq:AM609_11280.
- 2 H+ + 2-C-methyl-D-erythritol2-4-cyclodiphosphate + 2 Reducedferredoxin <-> H2O + 1-Hydroxy-2-methyl-2-butenyl 4-diphosphate + 2 Oxidizedferredoxin in the cytosol. (E)-4-hydroxy-3-methylbut-2-en-1-yl-diphosphate:oxidized ferredoxin (EC 1.17.7.1), encoded by acq:AM609_07995.
- 1-Hydroxy-2-methyl-2-butenyl 4-diphosphate + NADH + H+ -> H2O + NAD + DMAPP in the cytosol. (E)-4-hydroxy-3-methylbut-2-en-1-yl diphosphate reductase (EC 1.17.1.2), encoded by mtho:MOTHE_c13140 or acq:AM609_11015.
- Isopentenyldiphosphate <-> DMAPP in the cytosol. Isopentenylpyrophosphate Isomerase (EC 5.3.3.2), encoded by avc:NCTC10951_01125.
- Isopentenyldiphosphate + DMAPP -> PPi + H+ + Geranyldiphosphate in the cytosol. (2E,6E)-farnesyl diphosphate synthetase (EC 2.5.1.1), encoded by acq:AM609_05560.
- Isopentenyldiphosphate + Geranyldiphosphate -> (2Z,6E)-Farnesyl diphosphate + PPi + H+ in the cytosol. Z-farnesyl diphosphate synthase (EC 2.5.1.68), encoded by acq:AM609_11040.
- Isopentenyldiphosphate + Geranyldiphosphate -> PPi + H+ + Farnesyldiphosphate in the cytosol. (2E,6E)-farnesyl diphosphate synthase (EC 2.5.1.10), encoded by acq:AM609_05560.
- Farnesyldiphosphate + 4 Isopentenyldiphosphate -> all-trans-Heptaprenyl diphosphate + 4 PPi + 4 H+ in the cytosol. Heppp Synthase (EC 2.5.1.30), encoded by ahw:NCTC11636_02309.
- Isopentenyldiphosphate + Farnesyldiphosphate -> PPi + H+ + Geranylgeranyl diphosphate in the cytosol. Trans,Trans-Farnesyl-Diphosphate:Isopentenyl-Diphosphate Farnesyltranstransferase (EC 2.5.1.29), encoded by acq:AM609_05560.
- NADPH + H+ + 1-Hydroxy-2-methyl-2-butenyl 4-diphosphate -> H2O + NADP + Isopentenyldiphosphate in the cytosol. (E)-4-hydroxy-3-methylbut-2-en-1-yl diphosphate reductase (EC 1.17.1.2), encoded by mtho:MOTHE_c13140 or acq:AM609_11015.
- trans,trans,cis-Geranylgeranyl diphosphate + 7 Isopentenyldiphosphate -> 7 PPi + 7 H+ + Bactoprenyl diphosphate in the cytosol. Di-Trans,Poly-Cis-Decaprenyl-Diphosphate:Isopentenyl-Diphosphate (EC 2.5.1.31), encoded by ard:AXF14_11735.
- 5-phosphomevalonate + ATP + H+ <-> ADP + 5-diphosphomevalonate in the cytosol. Atp:(R)-5-Phosphomevalonate Phosphotransferase (EC 2.7.4.2), encoded by ppc:HMPREF9154_0774.
- 5-diphosphomevalonate + ATP -> Isopentenyldiphosphate + ADP + Phosphate + CO2 in the cytosol. Atp:(R)-5-Diphosphomevalonate Carboxy-Lyase (Adding Atp; Isopentenyl-Diphosphate-Forming) (EC 4.1.1.33), encoded by acq:AM609_08005.
- Mevalonic acid + 2 NADP + CoA <-> HMG-CoA + 2 NADPH + 2 H+ in the cytosol. (R)-Mevalonate:NADP+ oxidoreductase (CoA acylating) (EC 1.1.1.34), no gene assigned.

Subsystem: Terpenoid backbone biosynthesis